iG2583_1286 (pascalaldo/bigg_models_data): Nucleotide Salvage Pathway
Organism: an organism or community that the file does not name
141 reactions and 78 genes.

- H2O + 2',3'-Cyclic UMP → H+ + 3'-UMP in the periplasm. 2',3'-cyclic-nucleotide phosphodiesterase (UMP) (periplasm) (EC 3.1.4.16), encoded by G2583_5043.
- 3'-UMP + H2O → Uridine + Phosphate in the periplasm. 3'-nucleotidase (UMP) (periplasm) (EC 3.1.3.6), encoded by G2583_5043.
- 2',3'-Cyclic CMP + H2O → H+ + 3'-cmp in the periplasm. 2',3'-cyclic-nucleotide phosphodiesterase (CMP) (periplasm) (EC 3.1.4.16), encoded by G2583_5043.
- H2O + 3'-cmp → Phosphate + Cytidine in the periplasm. 3'-nucleotidase (CMP) (periplasm) (EC 3.1.3.6), encoded by G2583_5043.
- H2O + 2',3'-Cyclic AMP → H+ + 3'-AMP in the periplasm. 2',3'-cyclic-nucleotide phosphodiesterase (AMP) (periplasm) (EC 3.1.4.16), encoded by G2583_5043.
- 3'-AMP + H2O → Adenosine + Phosphate in the periplasm. 3'-nucleotidase (AMP) (periplasm) (EC 3.1.3.6), encoded by G2583_5043.
- H2O + 2',3'-Cyclic GMP → H+ + 3'-GMP in the periplasm. 2',3'-cyclic-nucleotide phosphodiesterase (GMP) (periplasm) (EC 3.1.4.16), encoded by G2583_5043.
- H2O + 3'-GMP → Phosphate + Guanosine in the periplasm. 3'-nucleotidase (GMP) (periplasm) (EC 3.1.3.6), encoded by G2583_5043.
- ATP + AMP ⇌ 2 ADP in the cytosol. adenylate kinase (EC 2.7.4.3), encoded by G2583_0586.
- GTP + AMP ⇌ ADP + GDP in the cytosol. adentylate kinase (GTP) (EC 2.7.4.10, 2.7.4.4), encoded by G2583_0586.
- ATP → cAMP + Diphosphate in the cytosol. adenylate cyclase (EC 4.6.1.1), encoded by G2583_4602.
- H2O + cAMP → H+ + AMP in the cytosol. 3',5'-cyclic-nucleotide phosphodiesterase (EC 3.1.4.17, 3.1.4.53), encoded by G2583_1852.
- H2O + ADPribose → 2 H+ + alpha-D-Ribose 5-phosphate + AMP in the cytosol. ADPribose diphosphatase (EC 3.6.1.13), encoded by G2583_4093 or G2583_3760.
- H2O + AMP → Adenine + alpha-D-Ribose 5-phosphate in the cytosol. AMP nucleosidase (EC 3.2.2.4), encoded by G2583_2491.
- H+ + Adenine + H2O → Hypoxanthine + Ammonium in the cytosol. adenine deaminase (EC 3.5.4.2), encoded by G2583_4456.
- H2O + Hypoxanthine + Nicotinamide adenine dinucleotide → Nicotinamide adenine dinucleotide - reduced + H+ + Xanthine in the cytosol. hypoxanthine dehydrogenase (EC 1.17.1.4), encoded by G2583_3520 and G2583_3521 and G2583_3522.
- Xanthine + H2O + Nicotinamide adenine dinucleotide → Nicotinamide adenine dinucleotide - reduced + Urate + H+ in the cytosol. xanthine dehydrogenase (EC 1.17.1.4), encoded by G2583_3520 and G2583_3521 and G2583_3522.
- Xanthine + 5-Phospho-alpha-D-ribose 1-diphosphate → Diphosphate + Xanthosine 5'-phosphate in the cytosol. xanthine phosphoribosyltransferase (EC 2.4.2.22, 2.4.2.8), encoded by G2583_0274.
- Xanthosine 5'-phosphate + H2O → Xanthosine + Phosphate in the cytosol. 5'-nucleotidase (XMP) (EC 3.1.3.5), encoded by G2583_3392.
- Xanthosine + H2O → D-Ribose + Xanthine in the cytosol. Xanthosine hydrolase (EC 3.2.2.1), encoded by G2583_0031.
- Xanthosine + Phosphate ⇌ Xanthine + alpha-D-Ribose 1-phosphate in the cytosol. purine nucleoside phosphorylase Xanthosine (EC 2.4.2.-, 2.4.2.1), encoded by xapA.
- Phosphate + Adenosine ⇌ Adenine + alpha-D-Ribose 1-phosphate in the cytosol. purine-nucleoside phosphorylase (Adenosine) (EC 2.4.2.1), encoded by G2583_5244.
- 5-Phospho-alpha-D-ribose 1-diphosphate + Adenine → Diphosphate + AMP in the cytosol. adenine phosphoribosyltransferase (EC 2.4.2.7, 2.4.2.8), encoded by G2583_0581.
- Deoxyadenosine + Phosphate ⇌ 2-Deoxy-D-ribose 1-phosphate + Adenine in the cytosol. purine-nucleoside phosphorylase (Deoxyadenosine) (EC 2.4.2.1), encoded by G2583_5244.
- Phosphate + Deoxyuridine ⇌ 2-Deoxy-D-ribose 1-phosphate + Uracil in the cytosol. deoxyuridine phosphorylase (EC 2.4.2.1, 2.4.2.2, 2.4.2.3), encoded by G2583_5242 or G2583_5244.
- Deoxyguanosine + Phosphate ⇌ 2-Deoxy-D-ribose 1-phosphate + Guanine in the cytosol. purine-nucleoside phosphorylase (Deoxyguanosine) (EC 2.4.2.1, 2.4.2.4), encoded by G2583_5244.
- Phosphate + Deoxyinosine ⇌ 2-Deoxy-D-ribose 1-phosphate + Hypoxanthine in the cytosol. purine-nucleoside phosphorylase (Deoxyinosine) (EC 2.4.2.1, 2.4.2.4), encoded by G2583_5244.
- Thymidine + Phosphate ⇌ 2-Deoxy-D-ribose 1-phosphate + Thymine in the cytosol. thymidine phosphorylase (EC 2.4.2.2, 2.4.2.4), encoded by G2583_5242.
- Hypoxanthine + 5-Phospho-alpha-D-ribose 1-diphosphate → Diphosphate + IMP in the cytosol. hypoxanthine phosphoribosyltransferase (Hypoxanthine) (EC 2.4.2.8), encoded by G2583_0274 or G2583_0129.
- IMP + H2O → Inosine + Phosphate in the cytosol. 5'-nucleotidase (IMP) (EC 3.1.3.5, 3.1.3.99), encoded by G2583_3392.
- H2O + Inosine → D-Ribose + Hypoxanthine in the cytosol. Inosine hydrolase (EC 3.2.2.1, 3.2.2.2, 3.2.2.8), encoded by G2583_0031.
- Inosine + Phosphate ⇌ Hypoxanthine + alpha-D-Ribose 1-phosphate in the cytosol. purine-nucleoside phosphorylase (Inosine) (EC 2.4.2.1, 2.4.2.15), encoded by G2583_5244.
- Guanosine + Phosphate ⇌ alpha-D-Ribose 1-phosphate + Guanine in the cytosol. purine-nucleoside phosphorylase (Guanosine) (EC 2.4.2.1, 2.4.2.15), encoded by G2583_5244.
- H+ + H2O + Guanine → Xanthine + Ammonium in the cytosol. guanine deaminase (EC 3.5.4.3), encoded by G2583_3537.
- 5-Phospho-alpha-D-ribose 1-diphosphate + Guanine → Diphosphate + GMP in the cytosol. guanine phosphoribosyltransferase (EC 2.4.2.22, 2.4.2.7, 2.4.2.8), encoded by G2583_0274 or G2583_0129.
- GMP + ATP ⇌ ADP + GDP in the cytosol. guanylate kinase (GMP:ATP) (EC 2.7.4.8), encoded by G2583_4384.
- GMP + H2O → Guanosine + Phosphate in the cytosol. 5'-nucleotidase (GMP) (EC 3.1.3.5), encoded by G2583_3392.
- Guanosine + ATP → H+ + GMP + ADP in the cytosol. guanosine kinase (EC 2.7.1.73), encoded by G2583_0589.
- Uridine + Phosphate ⇌ alpha-D-Ribose 1-phosphate + Uracil in the cytosol. pyrimidine-nucleoside phosphorylase (uracil) (EC 2.4.2.2, 2.4.2.3), encoded by G2583_4631.
- 5,6-dihydrouracil + Nicotinamide adenine dinucleotide ⇌ Nicotinamide adenine dinucleotide - reduced + H+ + Uracil in the cytosol. dihydrouracil dehydrogenase (NAD) (EC 1.3.1.1), encoded by G2583_2690 and G2583_2689.
- Nicotinamide adenine dinucleotide - reduced + H+ + Uracil + O2 → Nicotinamide adenine dinucleotide + Ureidoacrylate peracid in the cytosol. pyrimidine oxygenase, encoded by G2583_1245 and G2583_1240.
- H2O + Ureidoacrylate peracid → Peroxyaminoacrylate + H+ + Carbamate in the cytosol. peroxyureidoacrylate hydrolase (EC 3.5.1.110), encoded by G2583_1244.
- 2 H+ + Carbamate → CO2 + Ammonium in the cytosol. carbamate deaminase (EC 3.5.1.110, 4.2.1.104), spontaneous (no gene).
- Nicotinamide adenine dinucleotide - reduced + Peroxyaminoacrylate → 3-Aminoacrylate + H2O + Nicotinamide adenine dinucleotide in the cytosol. peroxyaminoacrylate reductase, encoded by G2583_1243.
- H+ + 3-Aminoacrylate + H2O → Malonate semialdehyde + Ammonium in the cytosol. 3-aminoacrylate hydrolase (EC 3.5.1.-), encoded by G2583_1242.
- H+ + Malonate semialdehyde + Nicotinamide adenine dinucleotide phosphate - reduced → 3-Hydroxypropanoate + Nicotinamide adenine dinucleotide phosphate in the cytosol. malonic semialdehyde reductase (EC 1.1.1.-, 1.1.1.298), encoded by G2583_1241 or G2583_1906.
- Uracil + 5-Phospho-alpha-D-ribose 1-diphosphate → Diphosphate + UMP in the cytosol. uracil phosphoribosyltransferase (EC 2.4.2.9), encoded by G2583_3021.
- H2O + UMP → Uridine + Phosphate in the cytosol. 5'-nucleotidase (UMP) (EC 3.1.3.5), encoded by G2583_3392 or G2583_5175.
- GTP + Uridine → H+ + GDP + UMP in the cytosol. uridine kinase (GTP:Uridine) (EC 2.7.1.48), encoded by G2583_2591.
- UMP + ATP ⇌ ADP + UDP in the cytosol. UMP kinase (EC 2.7.4.14, 2.7.4.22, 2.7.4.4), encoded by G2583_1145 or G2583_0174.
- Inosine + ATP → IMP + ADP + H+ in the cytosol. insosine kinase (EC 2.7.1.73), encoded by G2583_0589.
- H+ + 2 ATP → Diphosphate + P1,P4-Bis(5'-adenosyl) tetraphosphate in the cytosol. Ap4A synthetase (EC 2.7.7), encoded by G2583_3543.
- H2O + P1,P4-Bis(5'-adenosyl) tetraphosphate → 2 H+ + 2 ADP in the cytosol. Ap4A hydrolase (EC 3.6.1.41), encoded by G2583_0053.
- H2O + P1,P5-Bis(5'-adenosyl) pentaphosphate → ADP + 2 H+ + ATP in the cytosol. Ap5A hydrolase (EC 3.6.1.61), encoded by G2583_0053.
- H+ + H2O + ATP → ITP + Ammonium in the cytosol. ATP amine hydrolysis (spontaneous) (EC 3.5.4.17, 3.5.4.18), spontaneous (no gene).
- ITP + AMP ⇌ IDP + ADP in the cytosol. adentylate kinase (ITP), encoded by G2583_0586.
- H2O + ITP → H+ + IDP + Phosphate in the cytosol. nucleoside-triphosphatase (ITP) (EC 3.6.1, 3.6.1.5), encoded by G2583_4988 or G2583_5253.
- H2O + ITP → Diphosphate + H+ + IMP in the cytosol. Nucleoside triphosphate pyrophosphorylase (itp) (EC 3.6.1.-, 3.6.1.8, 3.6.1.9), encoded by G2583_3613.
- H2O + CMP → alpha-D-Ribose 5-phosphate + Cytosine in the cytosol. CMP nucleosidase (EC 3.2.2.10), no gene assigned.
- Cytosine + H+ + H2O → Uracil + Ammonium in the cytosol. Cytosine deaminase (EC 3.5.4.1), encoded by G2583_0448.
- ATP + CMP ⇌ ADP + CDP in the cytosol. cytidylate kinase (CMP) (EC 2.7.4.14, 2.7.4.25), encoded by G2583_1145.
- CDP + ATP ⇌ CTP + ADP in the cytosol. nucleoside-diphosphate kinase (ATP:CDP) (EC 2.7.4.6), encoded by G2583_3043 or G2583_0586.
- CTP + H2O → CDP + H+ + Phosphate in the cytosol. nucleoside-triphosphatase (CTP) (EC 3.6.1.15, 3.6.1.5), encoded by G2583_4988.
- CDP + Reduced thioredoxin → Oxidized thioredoxin + dCDP + H2O in the cytosol. ribonucleoside-diphosphate reductase (CDP) (EC 1.17.4.1), encoded by ((G2583_2772 and G2583_2773) and G2583_4574) or ((G2583_2772 and G2583_2773) and G2583_3165).
- ATP + dCMP ⇌ ADP + dCDP in the cytosol. cytidylate kinase (dCMP) (EC 2.7.4.13, 2.7.4.14, 2.7.4.25), encoded by G2583_1145.
- dCDP + ATP ⇌ ADP + dCTP in the cytosol. nucleoside-diphosphate kinase (ATP:dCDP) (EC 2.7.4.6), encoded by G2583_0586 or G2583_3043.
- H+ + H2O + dCTP → dUTP + Ammonium in the cytosol. dCTP deaminase (EC 3.5.4.13), encoded by G2583_2590.
- dUTP + H2O → H+ + Diphosphate + dUMP in the cytosol. dUTP diphosphatase (EC 3.6.1.-, 3.6.1.23, 3.6.1.9), encoded by G2583_4376 or G2583_2791.
- H2O + dUMP → Phosphate + Deoxyuridine in the cytosol. 5'-nucleotidase (dUMP) (EC 3.1.3.5, 3.1.3.89), encoded by G2583_2828 or G2583_3392 or G2583_5175.
- Deoxyuridine + ATP → ADP + H+ + dUMP in the cytosol. deoxyuridine kinase (ATP:Deoxyuridine) (EC 2.7.1.145, 2.7.1.21), encoded by G2583_1512.
- 5,10-Methylenetetrahydrofolate + dUMP → dTMP + 7,8-Dihydrofolate in the cytosol. thymidylate synthase (EC 2.1.1.45), encoded by G2583_3481.
- dTMP + ATP ⇌ ADP + dTDP in the cytosol. dTMP kinase (EC 2.7.4.12, 2.7.4.13, 2.7.4.9), encoded by G2583_1358.
- dTDP + ATP ⇌ ADP + dTTP in the cytosol. nucleoside-diphosphate kinase (ATP:dTDP) (EC 2.7.4.6), encoded by G2583_0586 or G2583_3043.
- H2O + dTTP → Diphosphate + H+ + dTMP in the cytosol. Nucleoside triphosphate pyrophosphorylase (dttp) (EC 3.6.1.19, 3.6.1.9), encoded by G2583_3433 or G2583_2791.
- H2O + dTMP → Thymidine + Phosphate in the cytosol. 5'-nucleotidase (dTMP) (EC 3.1.3.35, 3.1.3.5, 3.1.3.89), encoded by G2583_2828 or G2583_3392 or G2583_5175.
- Thymidine + ATP → ADP + dTMP + H+ in the cytosol. thymidine kinase (ATP:thymidine) (EC 2.7.1.145, 2.7.1.21), encoded by G2583_1512.
- dUMP + ATP ⇌ ADP + dUDP in the cytosol. uridylate kinase dUMP (EC 2.7.4.13, 2.7.4.4, 2.7.4.9), encoded by G2583_0174.
- ATP + dUDP ⇌ ADP + dUTP in the cytosol. nucleoside-diphosphate kinase (ATP:dUDP) (EC 2.7.4.6), encoded by G2583_3043 or G2583_0586.
- H2O + dCTP → Diphosphate + dCMP + H+ in the cytosol. Nucleoside triphosphate pyrophosphorylase (dctp) (EC 3.6.1.12, 3.6.1.65, 3.6.1.9), encoded by G2583_3433 or G2583_2791 or G2583_2205.
- dCMP + H2O → Deoxycytidine + Phosphate in the cytosol. 5'-nucleotidase (dCMP) (EC 3.1.3.5, 3.1.3.89), encoded by G2583_3392 or G2583_2828.
- H+ + H2O + Deoxycytidine → Deoxyuridine + Ammonium in the cytosol. deoxycytidine deaminase (EC 3.5.4.5), encoded by G2583_2686.
- CDP + glutaredoxin (reduced) → dCDP + H2O + glutaredoxin (oxidized) in the cytosol. ribonucleoside-diphosphate reductase (CDP) (glutaredoxin), encoded by (G2583_1080 and (G2583_3323 and G2583_3324)) or (G2583_4349 and (G2583_3323 and G2583_3324)) or (G2583_2049 and (G2583_3323 and G2583_3324)) or (G2583_1323 and (G2583_3323 and G2583_3324)).
- H2O + CTP → Diphosphate + H+ + CMP in the cytosol. Nucleoside triphosphate pyrophosphorylase (ctp) (EC 3.6.1.65, 3.6.1.8, 3.6.1.9), encoded by G2583_2205 or G2583_3433.
- CTP + 2 H+ + 2 Flavodoxin reduced → H2O + 2 flavodoxin semi oxidized + dCTP in the cytosol. ribonucleoside-triphosphate reductase (CTP) (flavodoxin), encoded by (G2583_0845 and G2583_4729 and G2583_5067 and G2583_5066) or (G2583_3548 and G2583_4729 and G2583_5067 and G2583_5066) or (G2583_0845 and G2583_5067) or (G2583_3548 and G2583_5067).
- P1,P4-Bis(5'-guanosyl) tetraphosphate + H2O → 2 H+ + 2 GDP in the cytosol. Gp4G hydrolase, encoded by G2583_0053.
- GTP + H+ + H2O → XTP + Ammonium in the cytosol. GTP amine hydrolysis (spontaneous), spontaneous (no gene).
- H2O + XTP → H+ + XDP + Phosphate in the cytosol. nucleoside-triphosphatase (XTP) (EC 3.6.1), encoded by G2583_5253.
- H2O + XTP → Diphosphate + Xanthosine 5'-phosphate + H+ in the cytosol. Nucleoside triphosphate pyrophosphorylase (xtp) (EC 3.6.1.-, 3.6.1.66), encoded by G2583_3613.
- GTP → Diphosphate + 3',5'-Cyclic GMP in the cytosol. guanylate cyclase (EC 4.6.1.1, 4.6.1.2), no gene assigned.
- H2O + 3',5'-Cyclic GMP → H+ + GMP in the cytosol. 3',5'-cyclic-nucleotide phosphodiesterase (EC 3.1.4.17, 3.1.4.35), encoded by G2583_1852.
- GDP + ATP ⇌ GTP + ADP in the cytosol. nucleoside-diphosphate kinase (ATP:GDP) (EC 2.7.4.6), encoded by G2583_0586 or G2583_3043.
- UDP + ATP ⇌ UTP + ADP in the cytosol. nucleoside-diphosphate kinase (ATP:UDP) (EC 2.7.4.6), encoded by G2583_0586 or G2583_3043.
- UTP + H2O → Diphosphate + H+ + UMP in the cytosol. Nucleoside triphosphate pyrophosphorylase (utp) (EC 3.6.1.8, 3.6.1.9), encoded by G2583_3433.
- UTP + 2 H+ + 2 Flavodoxin reduced → dUTP + 2 flavodoxin semi oxidized + H2O in the cytosol. ribonucleoside-triphosphate reductase (UTP) (flavodoxin), encoded by (G2583_0845 and G2583_4729 and G2583_5067 and G2583_5066) or (G2583_3548 and G2583_4729 and G2583_5067 and G2583_5066) or (G2583_0845 and G2583_5067) or (G2583_3548 and G2583_5067).
- H+ + Nicotinate D-ribonucleotide + ATP ⇌ Diphosphate + Deamino-NAD+ in the cytosol. nicotinate-nucleotide adenylyltransferase (EC 2.7.7.1, 2.7.7.18), encoded by G2583_0802.
- Xanthosine 5'-phosphate + H2O → Xanthosine + Phosphate in the periplasm. 5'-nucleotidase (XMP) (EC 3.1.3.5), encoded by G2583_0592 or G2583_4880.
- IMP + H2O → Inosine + Phosphate in the periplasm. 5'-nucleotidase (IMP) (EC 3.1.3.5, 3.1.3.99), encoded by G2583_0592 or G2583_4880.
- dIMP + H2O → Deoxyinosine + Phosphate in the periplasm. 5'-nucleotidase (dIMP) (periplasm), encoded by G2583_0592 or G2583_4880.
- H2O + dUMP → Deoxyuridine + Phosphate in the periplasm. 5'-nucleotidase (dUMP) (EC 3.1.3.5, 3.1.3.89), encoded by G2583_0592 or G2583_4880.
- H2O + UMP → Uridine + Phosphate in the periplasm. 5'-nucleotidase (UMP) (EC 3.1.3.5), encoded by G2583_0592 or G2583_4880.
- H2O + dCMP → Deoxycytidine + Phosphate in the periplasm. 5'-nucleotidase (dCMP) (EC 3.1.3.5, 3.1.3.89), encoded by G2583_0592 or G2583_4880.
- H2O + CMP → Cytidine + Phosphate in the cytosol. 5'-nucleotidase (CMP) (EC 3.1.3.5, 3.1.3.91), encoded by G2583_3392.
- H+ + Cytidine + H2O → Uridine + Ammonium in the cytosol. cytidine deaminase (EC 3.5.4.5), encoded by G2583_2686.
- GTP + Cytidine → H+ + CMP + GDP in the cytosol. cytidine kinase (GTP) (EC 2.7.1.213, 2.7.1.48), encoded by G2583_2591.
- H2O + CMP → Phosphate + Cytidine in the periplasm. 5'-nucleotidase (CMP) (EC 3.1.3.5, 3.1.3.91), encoded by G2583_0592 or G2583_4880.
- H2O + dTMP → Thymidine + Phosphate in the periplasm. 5'-nucleotidase (dTMP) (EC 3.1.3.35, 3.1.3.5, 3.1.3.89), encoded by G2583_0592 or G2583_4880.
- H2O + dAMP → Deoxyadenosine + Phosphate in the periplasm. 5'-nucleotidase (dAMP) (EC 3.1.3.5, 3.1.3.89), encoded by G2583_0592 or G2583_4880.
- H2O + AMP → Phosphate + Adenosine in the cytosol. 5'-nucleotidase (AMP) (EC 3.1.3.5), encoded by G2583_3392.
- H+ + H2O + Adenosine → Inosine + Ammonium in the cytosol. Adenosine deaminase (EC 3.5.4.4), encoded by G2583_2017.
- ATP + Adenosine → H+ + ADP + AMP in the cytosol. adenosine kinase (EC 2.7.1.20, 2.7.1.74), encoded by G2583_0586.
- H2O + AMP → Adenosine + Phosphate in the periplasm. 5'-nucleotidase (AMP) (EC 3.1.3.5), encoded by G2583_0592 or G2583_4880.
- dGMP + H2O → Phosphate + Deoxyguanosine in the periplasm. 5'-nucleotidase (dGMP) (EC 3.1.3.5, 3.1.3.89), encoded by G2583_0592 or G2583_4880.
- H2O + GMP → Phosphate + Guanosine in the periplasm. 5'-nucleotidase (GMP) (EC 3.1.3.5), encoded by G2583_0592 or G2583_4880.
- H2O + ATP → H+ + ADP + Phosphate in the cytosol. nucleoside-triphosphatase (ATP) (EC 3.6.1.15, 3.6.1.3, 3.6.1.5), encoded by G2583_0813 or G2583_4988.
- GTP + H2O → H+ + GDP + Phosphate in the cytosol. nucleoside-triphosphatase (GTP) (EC 3.6.1.15, 3.6.1.5, 3.6.5.1), encoded by G2583_4988.
- H2O + GTP → H+ + GDP + Phosphate in the periplasm. nucleoside-triphosphatase (GTP) (periplasm) (EC 3.6.1.15, 3.6.1.5, 3.6.5.1), encoded by G2583_1215.
- GTP + H2O → H+ + Diphosphate + GMP in the cytosol. Nucleoside triphosphate pyrophosphorylase (gtp) (EC 3.6.1.-, 3.6.1.8, 3.6.1.9), encoded by G2583_0103 or G2583_3433.
- H2O + ATP → Diphosphate + H+ + AMP in the cytosol. Nucleoside triphosphate pyrophosphorylase (atp) (EC 3.6.1.8, 3.6.1.9), encoded by G2583_3433.
- GTP + H2O → Guanosine + Inorganic triphosphate in the cytosol. Nucleoside triphosphate tripolyhydrolase, encoded by G2583_0164.
- ADP + Reduced thioredoxin → Oxidized thioredoxin + H2O + dADP in the cytosol. ribonucleoside-diphosphate reductase (ADP) (EC 1.17.4.1), encoded by ((G2583_2772 and G2583_2773) and G2583_3165) or ((G2583_2772 and G2583_2773) and G2583_4574).
- dAMP + ATP ⇌ dADP + ADP in the cytosol. deoxyadenylate kinase (EC 2.7.4.11, 2.7.4.13, 2.7.4.3), encoded by G2583_0586.
- dADP + ATP ⇌ ADP + dATP in the cytosol. nucleoside-diphosphate kinase (ATP:dADP) (EC 2.7.4.6), encoded by G2583_0586 or G2583_3043.
- H+ + dATP + H2O → dITP + Ammonium in the cytosol. dATP amine hydrolysis (spontaneous), spontaneous (no gene).
- dITP + H2O → H+ + dIDP + Phosphate in the cytosol. nucleoside-triphosphatase (dITP), encoded by G2583_5253.
- dITP + H2O → Diphosphate + H+ + dIMP in the cytosol. Nucleoside triphosphate pyrophosphorylase (ditp) (EC 3.6.1.-, 3.6.1.66), encoded by G2583_3613.
- dIMP + H2O → Phosphate + Deoxyinosine in the cytosol. 5'-nucleotidase (dIMP), encoded by G2583_2828 or G2583_3392.
- dATP + H2O → dAMP + Diphosphate + H+ in the cytosol. Nucleoside triphosphate pyrophosphorylase (datp) (EC 3.6.1.19, 3.6.1.9), encoded by G2583_3433 or G2583_2317.
- dAMP + H2O → Deoxyadenosine + Phosphate in the cytosol. 5'-nucleotidase (dAMP) (EC 3.1.3.5, 3.1.3.89), encoded by G2583_2828 or G2583_3392.
- H+ + H2O + Deoxyadenosine → Ammonium + Deoxyinosine in the cytosol. Deoxyadenosine deaminase (EC 3.5.4.4), encoded by G2583_2017.
- ADP + glutaredoxin (reduced) → H2O + dADP + glutaredoxin (oxidized) in the cytosol. ribonucleoside-diphosphate reductase (ADP) (glutaredoxin), encoded by (G2583_1323 and (G2583_3323 and G2583_3324)) or (G2583_4349 and (G2583_3323 and G2583_3324)) or (G2583_2049 and (G2583_3323 and G2583_3324)) or (G2583_1080 and (G2583_3323 and G2583_3324)).
- GDP + Reduced thioredoxin → dGDP + Oxidized thioredoxin + H2O in the cytosol. ribonucleoside-diphosphate reductase (GDP) (EC 1.17.4.1), encoded by ((G2583_2772 and G2583_2773) and G2583_4574) or ((G2583_2772 and G2583_2773) and G2583_3165).
- ATP + dGMP ⇌ ADP + dGDP in the cytosol. deoxyguanylate kinase (dGMP:ATP) (EC 2.7.4.12, 2.7.4.13, 2.7.4.8), encoded by G2583_4384.
- dGDP + ATP ⇌ dGTP + ADP in the cytosol. nucleoside-diphosphate kinase (ATP:dGDP) (EC 2.7.4.6), encoded by G2583_0586 or G2583_3043.
- dGTP + H2O → Diphosphate + dGMP + H+ in the cytosol. Nucleoside triphosphate pyrophosphorylase (dgtp) (EC 3.6.1.-, 3.6.1.19, 3.6.1.9), encoded by G2583_0103 or G2583_3433.
- dGMP + H2O → Deoxyguanosine + Phosphate in the cytosol. 5'-nucleotidase (dGMP) (EC 3.1.3.5, 3.1.3.89), encoded by G2583_2828 or G2583_3392.
- dGTP + H2O → Deoxyguanosine + Inorganic triphosphate in the cytosol. Nucleoside triphosphate tripolyhydrolase (EC 3.1.5.1), encoded by G2583_0164.
- GDP + glutaredoxin (reduced) → dGDP + H2O + glutaredoxin (oxidized) in the cytosol. ribonucleoside-diphosphate reductase (GDP) (glutaredoxin), encoded by (G2583_1080 and (G2583_3323 and G2583_3324)) or (G2583_4349 and (G2583_3323 and G2583_3324)) or (G2583_1323 and (G2583_3323 and G2583_3324)) or (G2583_2049 and (G2583_3323 and G2583_3324)).
- UDP + Reduced thioredoxin → Oxidized thioredoxin + dUDP + H2O in the cytosol. ribonucleoside-diphosphate reductase (UDP) (EC 1.17.4.1), encoded by ((G2583_2772 and G2583_2773) and G2583_4574) or ((G2583_2772 and G2583_2773) and G2583_3165).
- UDP + glutaredoxin (reduced) → dUDP + H2O + glutaredoxin (oxidized) in the cytosol. ribonucleoside-diphosphate reductase (UDP) (glutaredoxin), encoded by (G2583_1080 and (G2583_3323 and G2583_3324)) or (G2583_1323 and (G2583_3323 and G2583_3324)) or (G2583_4349 and (G2583_3323 and G2583_3324)) or (G2583_2049 and (G2583_3323 and G2583_3324)).
- 2 Flavodoxin reduced + 2 H+ + ATP → H2O + 2 flavodoxin semi oxidized + dATP in the cytosol. ribonucleoside-triphosphate reductase (ATP) (flavodoxin), encoded by (G2583_0845 and G2583_4729 and G2583_5067 and G2583_5066) or (G2583_3548 and G2583_4729 and G2583_5067 and G2583_5066) or (G2583_0845 and G2583_5067) or (G2583_3548 and G2583_5067).
- GTP + 2 H+ + 2 Flavodoxin reduced → dGTP + 2 flavodoxin semi oxidized + H2O in the cytosol. ribonucleoside-triphosphate reductase (GTP) (flavodoxin), encoded by (G2583_0845 and G2583_4729 and G2583_5067 and G2583_5066) or (G2583_3548 and G2583_4729 and G2583_5067 and G2583_5066) or (G2583_0845 and G2583_5067) or (G2583_3548 and G2583_5067).

Genes: G2583_5043, G2583_1242, G2583_2017, G2583_4456, G2583_0586, G2583_4602, G2583_4093, G2583_3760, G2583_0581, G2583_2491, G2583_0053, G2583_3543, G2583_0448, G2583_2686, G2583_2591, G2583_1145, G2583_2590, G2583_4384, G2583_1358, G2583_2690, G2583_2689, G2583_1512, G2583_5242, G2583_5244, G2583_4376, G2583_2791, G2583_0589, G2583_3537, G2583_0274, G2583_0129, G2583_3520, G2583_3521, G2583_3522, G2583_0031, G2583_1241, G2583_1906, G2583_3043, G2583_0802, G2583_2828, G2583_3392, G2583_5175, G2583_0592, G2583_4880, G2583_0813, G2583_4988, G2583_5253, G2583_1215, G2583_0103, G2583_3433, G2583_3613, G2583_2205, G2583_2317, G2583_0164, G2583_1852, G2583_1243, G2583_4631, G2583_1245, G2583_1240, G2583_2772, G2583_2773, G2583_3165, G2583_4574, G2583_1323, G2583_3323, G2583_3324, G2583_4349, G2583_2049, G2583_1080, G2583_0845, G2583_4729, G2583_5067, G2583_5066, G2583_3548, G2583_3481, G2583_0174, G2583_3021, G2583_1244, xapA